A KEGG organism pathway
Organism: Pseudarthrobacter sp. L1SW (Prokaryotes > Bacteria > Actinomycetota > Pseudarthrobacter)
Derived from the reference map by orthology, which does not show that the pathway is active here.
Only part of this genome's gene assignments is listed here.

Reaction sequence 1
1. Pyruvate + Thiamin diphosphate => 2-(alpha-Hydroxyethyl)thiamine diphosphate. Pyruvate + Thiamin diphosphate <=> 2-(alpha-Hydroxyethyl)thiamine diphosphate + CO2 (R00014, EC 1.2.4.1). Catalysed by pyruvate dehydrogenase E1 component subunit alpha: pdhA (KTR40_00350); pyruvate dehydrogenase E1 component subunit beta: KTR40_00345; pyruvate dehydrogenase E1 component: aceE (KTR40_10995).
2. 2-(alpha-Hydroxyethyl)thiamine diphosphate + Enzyme N6-(lipoyl)lysine <=> [Dihydrolipoyllysine-residue acetyltransferase] S-acetyldihydrolipoyllysine + Thiamin diphosphate (R03270, EC 1.2.4.1). Catalysed by pyruvate dehydrogenase E1 component subunit alpha: pdhA; pyruvate dehydrogenase E1 component subunit beta: KTR40_00345; pyruvate dehydrogenase E1 component: aceE.
3. [Dihydrolipoyllysine-residue acetyltransferase] S-acetyldihydrolipoyllysine <=> Acetyl-CoA + Enzyme N6-(dihydrolipoyl)lysine. Acetyl-CoA + Enzyme N6-(dihydrolipoyl)lysine <=> CoA + [Dihydrolipoyllysine-residue acetyltransferase] S-acetyldihydrolipoyllysine (R02569, EC 2.3.1.12). Catalysed by pyruvate dehydrogenase E2 component (dihydrolipoyllysine-residue acetyltransferase): KTR40_00340, sucB (KTR40_07715).
* Alternative to steps 1-3: Pyruvate => Acetyl-CoA. Pyruvate + CoA + NAD+ <=> Acetyl-CoA + CO2 + NADH + H+ (R00209, EC 1.2.1.104). Catalysed by pyruvate dehydrogenase E1 component subunit alpha: pdhA; pyruvate dehydrogenase E1 component subunit beta: KTR40_00345; pyruvate dehydrogenase E1 component: aceE; dihydrolipoyl dehydrogenase: lpdA (KTR40_07720); pyruvate dehydrogenase E2 component (dihydrolipoyllysine-residue acetyltransferase): KTR40_00340, sucB.
4. Enzyme N6-(dihydrolipoyl)lysine <=> Enzyme N6-(lipoyl)lysine. Enzyme N6-(dihydrolipoyl)lysine + NAD+ <=> Enzyme N6-(lipoyl)lysine + NADH + H+ (R07618, EC 1.8.1.4). Catalysed by dihydrolipoyl dehydrogenase: lpdA.

Reaction sequence 2
1. Acetyl-CoA <=> Acetyl phosphate. Acetyl-CoA + Orthophosphate <=> CoA + Acetyl phosphate (R00230, EC 2.3.1.8). Catalysed by phosphate acetyltransferase: pta (KTR40_14985).
2. Acetyl phosphate <=> Acetate. ATP + Acetate <=> ADP + Acetyl phosphate (R00315, EC 2.7.2.1). Catalysed by acetate kinase: KTR40_14955.

Further reactions
* Phosphoenolpyruvate => Oxaloacetate. Orthophosphate + Oxaloacetate <=> H2O + Phosphoenolpyruvate + CO2 (R00345, EC 4.1.1.31). Catalysed by phosphoenolpyruvate carboxylase: ppc (KTR40_03095).
* Pyruvate <=> Phosphoenolpyruvate. ATP + Pyruvate + H2O <=> AMP + Phosphoenolpyruvate + Orthophosphate (R00199, EC 2.7.9.2). Catalysed by pyruvate, water dikinase: ppsA (KTR40_10285), ppsA (KTR40_16715).
* Phosphoenolpyruvate => Pyruvate. ATP + Pyruvate <=> ADP + Phosphoenolpyruvate (R00200, EC 2.7.1.40). Catalysed by pyruvate kinase: pyk (KTR40_08140).
* Acetyl phosphate => Acetate. Acetyl phosphate + H2O <=> Acetate + Orthophosphate (R00317, EC 3.6.1.7). Catalysed by acylphosphatase: KTR40_04400.
* Acetate <=> Acetyl adenylate. ATP + Acetate <=> Diphosphate + Acetyl adenylate (R00316, EC 6.2.1.1). Catalysed by acetyl-CoA synthetase: acsA (KTR40_00355), acs (KTR40_15460).
* Acetyl adenylate <=> Acetyl-CoA. Acetyl adenylate + CoA <=> AMP + Acetyl-CoA (R00236, EC 6.2.1.1). Catalysed by acetyl-CoA synthetase: acsA, acs.
* Acetyl-CoA => Acetoacetyl-CoA. 2 Acetyl-CoA <=> CoA + Acetoacetyl-CoA (R00238, EC 2.3.1.9). Catalysed by acetyl-CoA C-acetyltransferase: KTR40_02640, KTR40_09000, KTR40_09165, KTR40_13420.
* Acetyl-CoA => (S)-Malate. (S)-Malate + CoA <=> Acetyl-CoA + H2O + Glyoxylate (R00472, EC 2.3.3.9). Catalysed by malate synthase: aceB (KTR40_02970), aceB (KTR40_14675), aceB (KTR40_15705).
* (S)-Malate <=> Pyruvate. (S)-Malate + NAD+ <=> Pyruvate + CO2 + NADH + H+ (R00214, EC 1.1.1.38). Catalysed by malate dehydrogenase (oxaloacetate-decarboxylating): KTR40_15700, KTR40_18265.
* Pyruvate => Oxaloacetate. ATP + Pyruvate + HCO3- <=> ADP + Orthophosphate + Oxaloacetate (R00344, EC 6.4.1.1). Catalysed by pyruvate carboxylase: KTR40_07415.
* Pyruvate => Acetate. Pyruvate + Ubiquinone + H2O <=> Acetate + Ubiquinol + CO2 (R03145, EC 1.2.5.1). Catalysed by pyruvate dehydrogenase (quinone): KTR40_03665.
* Acetyl-CoA => Malonyl-CoA. ATP + Acetyl-CoA + HCO3- <=> ADP + Orthophosphate + Malonyl-CoA (R00742, EC 6.4.1.2). Catalysed by acetyl-CoA/propionyl-CoA/long-chain acyl-CoA carboxylase, biotin carboxylase, biotin carboxyl carrier protein: KTR40_00945, KTR40_06135.
* Acetyl-CoA => alpha-Isopropylmalate. alpha-Isopropylmalate + CoA <=> Acetyl-CoA + 3-Methyl-2-oxobutanoic acid + H2O (R01213, EC 2.3.3.13). Catalysed by 2-isopropylmalate synthase: leuA (KTR40_09555).
* Phosphoenolpyruvate => Pyruvate. Nucleoside triphosphate + Pyruvate <=> NDP + Phosphoenolpyruvate (R02320, EC 2.7.1.40). Catalysed by pyruvate kinase: pyk.
* Oxaloacetate <=> Phosphoenolpyruvate. GTP + Oxaloacetate <=> GDP + Phosphoenolpyruvate + CO2 (R00431, EC 4.1.1.32). Catalysed by phosphoenolpyruvate carboxykinase (GTP): KTR40_03405.
* Oxaloacetate <=> Phosphoenolpyruvate. ITP + Oxaloacetate <=> IDP + Phosphoenolpyruvate + CO2 (R00726, EC 4.1.1.32). Catalysed by phosphoenolpyruvate carboxykinase (GTP): KTR40_03405.
* (S)-Malate <=> Fumarate. (S)-Malate <=> Fumarate + H2O (R01082, EC 4.2.1.2). Catalysed by fumarate hydratase, class II: KTR40_05770.
* (S)-Malate <=> Oxaloacetate. (S)-Malate + FAD <=> Oxaloacetate + FADH2 (R01257, EC 1.1.5.4). Catalysed by malate dehydrogenase (quinone): KTR40_11415.
* (S)-Lactate => Pyruvate. (S)-Lactate + 2 Ferricytochrome c <=> Pyruvate + 2 Ferrocytochrome c + 2 H+ (R00196, EC 1.1.2.3). Catalysed by L-lactate dehydrogenase (cytochrome): KTR40_15320.
* (S)-Lactate <=> Pyruvate. (S)-Lactate + NAD+ <=> Pyruvate + NADH + H+ (R00703, EC 1.1.1.27). Catalysed by L-lactate dehydrogenase: KTR40_18200.
* Ethanol <=> Acetaldehyde. Ethanol + NADP+ <=> Acetaldehyde + NADPH + H+ (R00746, EC 1.1.1.2). Catalysed by alcohol dehydrogenase (NADP+): KTR40_11825, KTR40_15970.
* Acetaldehyde <=> Acetyl-CoA. Acetaldehyde + CoA + NAD+ <=> Acetyl-CoA + NADH + H+ (R00228, EC 1.2.1.10). Catalysed by acetaldehyde dehydrogenase: KTR40_08340.
* Acetaldehyde <=> Acetate. Acetaldehyde + NADP+ + H2O <=> Acetate + NADPH + H+ (R00711, EC 1.2.1.-). Catalysed by aldehyde dehydrogenase: KTR40_13880.
* Ethanol <=> Acetaldehyde. Ethanol + NAD+ <=> Acetaldehyde + NADH + H+ (R00754, EC 1.1.1.1). Catalysed by alcohol dehydrogenase, propanol-preferring: KTR40_10265, adhP (KTR40_13875).

The pathway described above: Pyruvate metabolism - Pseudarthrobacter sp. L1SW
KEGG pathway psls00620
Class: Metabolism > Carbohydrate metabolism

Modules complete in this genome
* Phosphate acetyltransferase-acetate kinase pathway, acetyl-CoA => acetate (M00579)
* Pyruvate oxidation, pyruvate => acetyl-CoA (M00307)
